A KEGG organism pathway
Organism: Sphingopyxis sp. YF1 (Prokaryotes > Bacteria > Alphaproteobacteria > Sphingopyxis)
The steps and any description are KEGG's general ones. This genome's genes are matched to them by orthology.

[Reaction sequence 1]
1) L-Glutamate => L-Glutamyl 5-phosphate. ATP + L-Glutamate <=> ADP + L-Glutamyl 5-phosphate (R00239, EC 2.7.2.11). Catalysed by glutamate 5-kinase: EAO27_02315.
2) L-Glutamyl 5-phosphate => L-Glutamate 5-semialdehyde. L-Glutamate 5-semialdehyde + Orthophosphate + NADP+ <=> L-Glutamyl 5-phosphate + NADPH + H+ (R03313, EC 1.2.1.41). Catalysed by glutamate-5-semialdehyde dehydrogenase: EAO27_14960.
3) L-Glutamate 5-semialdehyde <=> (S)-1-Pyrroline-5-carboxylate. L-Glutamate 5-semialdehyde <=> (S)-1-Pyrroline-5-carboxylate + H2O (R03314). Non-enzymatic.
4) (S)-1-Pyrroline-5-carboxylate <=> L-Proline. L-Proline + NADP+ <=> (S)-1-Pyrroline-5-carboxylate + NADPH + H+ (R01251, EC 1.5.1.2). Catalysed by pyrroline-5-carboxylate reductase: proC (EAO27_14310).

[Reaction sequence 2]
1) L-Arginine => L-Ornithine. L-Arginine + H2O <=> L-Ornithine + Urea (R00551, EC 3.5.3.1). Catalysed by arginase: EAO27_05400.
2) L-Ornithine => Putrescine. L-Ornithine <=> Putrescine + CO2 (R00670, EC 4.1.1.17). Catalysed by ornithine decarboxylase: EAO27_05600.

[Reaction sequence 3]
1) L-Proline => (S)-1-Pyrroline-5-carboxylate. L-Proline + Quinone <=> (S)-1-Pyrroline-5-carboxylate + Hydroquinone (R01253, EC 1.5.5.2). Catalysed by RHH-type transcriptional regulator, proline utilization regulon repressor / proline dehydrogenase / delta 1-pyrroline-5-carboxylate dehydrogenase: putA (EAO27_20060).
2) (S)-1-Pyrroline-5-carboxylate <=> L-Glutamate 5-semialdehyde. L-Glutamate 5-semialdehyde <=> (S)-1-Pyrroline-5-carboxylate + H2O (R03314). Non-enzymatic.
3) L-Glutamate 5-semialdehyde => L-Glutamate. L-Glutamate 5-semialdehyde + NADP+ + H2O <=> L-Glutamate + NADPH + H+ (R13148, EC 1.2.1.88). Catalysed by RHH-type transcriptional regulator, proline utilization regulon repressor / proline dehydrogenase / delta 1-pyrroline-5-carboxylate dehydrogenase: putA.

[Reaction sequence 4 (genes listed for only part of it)]
1) L-Arginine => N2-Succinyl-L-arginine. Succinyl-CoA + L-Arginine <=> CoA + N2-Succinyl-L-arginine (R00832, EC 2.3.1.109). Catalysed by arginine N-succinyltransferase: EAO27_03575.
2) N2-Succinyl-L-arginine => N2-Succinyl-L-ornithine. N2-Succinyl-L-arginine + 2 H2O <=> N2-Succinyl-L-ornithine + CO2 + 2 Ammonia (R04189, EC 3.5.3.23). Catalysed by succinylarginine dihydrolase: EAO27_03570.
3) N2-Succinyl-L-ornithine => N-Succinyl-L-glutamate 5-semialdehyde. Reaction R04217. No gene is listed for this step.
4) N-Succinyl-L-glutamate 5-semialdehyde => N-Succinyl-L-glutamate. N-Succinyl-L-glutamate 5-semialdehyde + NAD+ + H2O <=> N-Succinyl-L-glutamate + NADH + H+ (R05049, EC 1.2.1.71). Catalysed by succinylglutamic semialdehyde dehydrogenase: astD (EAO27_05845).
5) N-Succinyl-L-glutamate => L-Glutamate. Reaction R00411. No gene is listed for this step.

[Further reactions]
- N4-Acetylaminobutanal => 4-Acetamidobutanoate. N4-Acetylaminobutanal + NAD+ + H2O <=> 4-Acetamidobutanoate + NADH + H+ (R05050, EC 1.2.1.3). Catalysed by aldehyde dehydrogenase (NAD+): EAO27_09260, EAO27_09425, EAO27_13075, EAO27_15325.
- (S)-1-Pyrroline-5-carboxylate <=> L-Proline. L-Proline + NAD+ <=> (S)-1-Pyrroline-5-carboxylate + NADH + H+ (R01248, EC 1.5.1.2). Catalysed by pyrroline-5-carboxylate reductase: proC.
- 4-Guanidinobutanamide => 4-Guanidinobutanoate. 4-Guanidinobutanamide + H2O <=> 4-Guanidinobutanoate + Ammonia (R03180, EC 3.5.1.4). Catalysed by amidase: EAO27_12150.
- Agmatine => N-Carbamoylputrescine. Agmatine + H2O <=> N-Carbamoylputrescine + Ammonia (R01416, EC 3.5.3.12). Catalysed by agmatine deiminase: EAO27_06270.
- N-Carbamoylputrescine => Putrescine. N-Carbamoylputrescine + H2O <=> Putrescine + CO2 + Ammonia (R01152, EC 3.5.1.53). Catalysed by N-carbamoylputrescine amidase: aguB (EAO27_06265).
- 4-Aminobutyraldehyde => 4-Aminobutanoate. 4-Aminobutyraldehyde + NADP+ + H2O <=> 4-Aminobutanoate + NADPH + H+ (R01986, EC 1.2.1.3). Catalysed by aldehyde dehydrogenase (NAD+): EAO27_09260, EAO27_09425, EAO27_13075, EAO27_15325.
- 4-Aminobutyraldehyde => 4-Aminobutanoate. 4-Aminobutyraldehyde + NAD+ + H2O <=> 4-Aminobutanoate + NADH + H+ (R02549, EC 1.2.1.3). Catalysed by aldehyde dehydrogenase (NAD+): EAO27_09260, EAO27_09425, EAO27_13075, EAO27_15325.
- Agmatine => N1-[(S)-3-amino-3-carboxypropyl]agmatine. N1-[(S)-3-amino-3-carboxypropyl]agmatine + NADP+ + H2O <=> Agmatine + L-Aspartate 4-semialdehyde + NADPH + H+ (R13291, EC 1.5.1.55). Catalysed by carboxyaminopropylagmatine dehydrogenase: EAO27_05635.
- N1-[(S)-3-amino-3-carboxypropyl]agmatine => N1-(3-Aminopropyl)agmatine. N1-[(S)-3-amino-3-carboxypropyl]agmatine <=> N1-(3-Aminopropyl)agmatine + CO2 (R13284, EC 4.1.1.127). Catalysed by carboxyaminopropylagmatine decarboxylase: EAO27_05615.
- L-Glutamate 5-semialdehyde => L-Glutamate. L-Glutamate 5-semialdehyde + NAD+ + H2O <=> L-Glutamate + NADH + H+ (R00245, EC 1.2.1.88). Catalysed by RHH-type transcriptional regulator, proline utilization regulon repressor / proline dehydrogenase / delta 1-pyrroline-5-carboxylate dehydrogenase: putA.
- (S)-1-Pyrroline-5-carboxylate => L-Glutamate. (S)-1-Pyrroline-5-carboxylate + NAD+ + 2 H2O <=> L-Glutamate + NADH + H+ (R00707, EC 1.2.1.88). Catalysed by RHH-type transcriptional regulator, proline utilization regulon repressor / proline dehydrogenase / delta 1-pyrroline-5-carboxylate dehydrogenase: putA.
- L-Proline => Hydroxyproline. L-Proline + 2-Oxoglutarate + Oxygen <=> Hydroxyproline + Succinate + CO2 (R01252, EC 1.14.11.2). Catalysed by prolyl 4-hydroxylase: EAO27_05515.
- L-1-Pyrroline-3-hydroxy-5-carboxylate => Hydroxyproline. Hydroxyproline + NAD+ <=> L-1-Pyrroline-3-hydroxy-5-carboxylate + NADH + H+ (R03291, EC 1.5.1.2). Catalysed by pyrroline-5-carboxylate reductase: proC.
- L-1-Pyrroline-3-hydroxy-5-carboxylate => Hydroxyproline. Hydroxyproline + NADP+ <=> L-1-Pyrroline-3-hydroxy-5-carboxylate + NADPH + H+ (R03293, EC 1.5.1.2). Catalysed by pyrroline-5-carboxylate reductase: proC.
- L-4-Hydroxyglutamate semialdehyde => L-erythro-4-Hydroxyglutamate. L-erythro-4-Hydroxyglutamate + NADH + H+ <=> L-4-Hydroxyglutamate semialdehyde + NAD+ + H2O (R05051, EC 1.2.1.88). Catalysed by RHH-type transcriptional regulator, proline utilization regulon repressor / proline dehydrogenase / delta 1-pyrroline-5-carboxylate dehydrogenase: putA.
- L-erythro-4-Hydroxyglutamate => (4R)-4-Hydroxy-2-oxoglutarate. L-erythro-4-Hydroxyglutamate + 2-Oxoglutarate <=> (4R)-4-Hydroxy-2-oxoglutarate + L-Glutamate (R05052, EC 2.6.1.1). Catalysed by aspartate aminotransferase: EAO27_01145, EAO27_13855.
- L-1-Pyrroline-3-hydroxy-5-carboxylate => L-erythro-4-Hydroxyglutamate. L-1-Pyrroline-3-hydroxy-5-carboxylate + NAD+ + 2 H2O <=> L-erythro-4-Hydroxyglutamate + NADH + H+ (R04444, EC 1.2.1.88). Catalysed by RHH-type transcriptional regulator, proline utilization regulon repressor / proline dehydrogenase / delta 1-pyrroline-5-carboxylate dehydrogenase: putA.
- L-1-Pyrroline-3-hydroxy-5-carboxylate => L-erythro-4-Hydroxyglutamate. L-1-Pyrroline-3-hydroxy-5-carboxylate + NADP+ + 2 H2O <=> L-erythro-4-Hydroxyglutamate + NADPH + H+ (R04445, EC 1.2.1.88). Catalysed by RHH-type transcriptional regulator, proline utilization regulon repressor / proline dehydrogenase / delta 1-pyrroline-5-carboxylate dehydrogenase: putA.
- Peptide => L-Proline. Peptide + H2O <=> L-Proline + Peptide (R00135, EC 3.4.11.5). Catalysed by proline iminopeptidase: pip (EAO27_00770).

Name of this pathway: Arginine and proline metabolism - Sphingopyxis sp. YF1
KEGG pathway spyf00330
Class: Metabolism > Amino acid metabolism

[Modules complete in this genome]
- Polyamine biosynthesis, arginine => ornithine => putrescine (M00134)
- Proline biosynthesis, glutamate => proline (M00015)
- Proline degradation, proline => glutamate (M00970)
